Pathway: Carbon metabolism - Chromobacterium phragmitis IIBBL 112-1
KEGG pathway chri01200
Organism: Chromobacterium phragmitis IIBBL 112-1 (Prokaryotes > Bacteria > Betaproteobacteria > Chromobacterium)
Derived from the reference map by orthology, which does not show that the pathway is active here.
Class: Pathway map

Carbon metabolism is the most basic aspect of life. This map presents an overall view of central carbon metabolism, where the number of carbons is shown for each compound denoted by a circle, excluding a cofactor (CoA, CoM, THF, or THMPT) that is replaced by an asterisk. The map contains carbon utilization pathways of glycolysis (map00010), pentose phosphate pathway (map00030), and citrate cycle (map00020), and six known carbon fixation pathways (map00710 and map00720) as well as some pathways of methane metabolism (map00680). The six carbon fixation pathways are: (1) reductive pentose phosphate cycle (Calvin cycle) in plants and cyanobacteria that perform oxygenic photosynthesis, (2) reductive citrate cycle in photosynthetic green sulfur bacteria and some chemolithoautotrophs, (3) 3-hydroxypropionate bi-cycle in photosynthetic green nonsulfur bacteria, two variants of 4-hydroxybutyrate pathways in Crenarchaeota called (4) hydroxypropionate-hydroxybutyrate cycle and (5) dicarboxylate-hydroxybutyrate cycle, and (6) reductive acetyl-CoA pathway in methanogenic bacteria.

Glycolysis (Embden-Meyerhof pathway), glucose => pyruvate (module M00001, complete in this genome)
Step 1: alpha-D-Glucose => alpha-D-Glucose 6-phosphate. ATP + alpha-D-Glucose <=> ADP + alpha-D-Glucose 6-phosphate (R01786, EC 2.7.1.2). Catalysed by glucokinase: DK842_08675.
Step 2: alpha-D-Glucose 6-phosphate <=> D-Fructose 6-phosphate (R13199, EC 5.3.1.9). Catalysed by glucose-6-phosphate isomerase: DK842_08685, DK842_19160.
Step 3: D-Fructose 6-phosphate => D-Fructose 1,6-bisphosphate. ATP + D-Fructose 6-phosphate <=> ADP + D-Fructose 1,6-bisphosphate (R00756, EC 2.7.1.11). Catalysed by ATP-dependent phosphofructokinase / diphosphate-dependent phosphofructokinase: DK842_15955.
Step 4: D-Fructose 1,6-bisphosphate <=> Glycerone phosphate + D-Glyceraldehyde 3-phosphate (R01068, EC 4.1.2.13). Catalysed by fructose-bisphosphate aldolase, class II: DK842_08415.
Step 5: Glycerone phosphate <=> D-Glyceraldehyde 3-phosphate. D-Glyceraldehyde 3-phosphate <=> Glycerone phosphate (R01015, EC 5.3.1.1). Catalysed by triosephosphate isomerase (TIM): DK842_12215.
Step 6: D-Glyceraldehyde 3-phosphate <=> 3-Phospho-D-glyceroyl phosphate. D-Glyceraldehyde 3-phosphate + Orthophosphate + NAD+ <=> 3-Phospho-D-glyceroyl phosphate + NADH + H+ (R01061, EC 1.2.1.12). Catalysed by glyceraldehyde 3-phosphate dehydrogenase (phosphorylating): DK842_01960, gap (DK842_06470), gap (DK842_08395).
Step 7: 3-Phospho-D-glyceroyl phosphate <=> 3-Phospho-D-glycerate. ATP + 3-Phospho-D-glycerate <=> ADP + 3-Phospho-D-glyceroyl phosphate (R01512, EC 2.7.2.3). Catalysed by phosphoglycerate kinase: pgk (DK842_08400).
Step 8: 3-Phospho-D-glycerate <=> 2-Phospho-D-glycerate. 2-Phospho-D-glycerate <=> 3-Phospho-D-glycerate (R01518, EC 5.4.2.11, 5.4.2.12). Catalysed by 2,3-bisphosphoglycerate-independent phosphoglycerate mutase: DK842_01625; 2,3-bisphosphoglycerate-dependent phosphoglycerate mutase: DK842_01035.
Step 9: 2-Phospho-D-glycerate <=> Phosphoenolpyruvate. 2-Phospho-D-glycerate <=> Phosphoenolpyruvate + H2O (R00658, EC 4.2.1.11). Catalysed by enolase 1/2/3: DK842_02235.
Step 10: Phosphoenolpyruvate => Pyruvate. ATP + Pyruvate <=> ADP + Phosphoenolpyruvate (R00200, EC 2.7.1.40). Catalysed by pyruvate kinase: pyk (DK842_08085).

Citrate cycle (TCA cycle, Krebs cycle) (module M00009, complete in this genome)
Step 1: Acetyl-CoA + Oxaloacetate <=> Citrate. Citrate + CoA <=> Acetyl-CoA + H2O + Oxaloacetate (R00351, EC 2.3.3.1, 2.3.3.5). Catalysed by citrate synthase: gltA (DK842_12900); 2-methylcitrate synthase: DK842_17410.
Step 2: Citrate => Isocitrate. Citrate <=> cis-Aconitate + H2O (R01325, EC 4.2.1.3). Catalysed by aconitate hydratase: acnA (DK842_03920); aconitate hydratase 2 / 2-methylisocitrate dehydratase: acnB (DK842_19450). Then: Isocitrate <=> cis-Aconitate + H2O (R01900, EC 4.2.1.3). Catalysed by aconitate hydratase: acnA; aconitate hydratase 2 / 2-methylisocitrate dehydratase: acnB. Alternatively: Citrate <=> Isocitrate (R01324, EC 4.2.1.3). Catalysed by aconitate hydratase: acnA; aconitate hydratase 2 / 2-methylisocitrate dehydratase: acnB.
Step 3: Isocitrate => 2-Oxoglutarate. Isocitrate + NADP+ <=> Oxalosuccinate + NADPH + H+ (R01899, EC 1.1.1.42). Catalysed by isocitrate dehydrogenase: DK842_03395. Then: Oxalosuccinate <=> 2-Oxoglutarate + CO2 (R00268, EC 1.1.1.42). Catalysed by isocitrate dehydrogenase: DK842_03395. Alternatively: Isocitrate + NADP+ <=> 2-Oxoglutarate + CO2 + NADPH + H+ (R00267, EC 1.1.1.42). Catalysed by isocitrate dehydrogenase: DK842_03395.
Step 4: 2-Oxoglutarate + Enzyme N6-(lipoyl)lysine => [Dihydrolipoyllysine-residue succinyltransferase] S-succinyldihydrolipoyllysine. 2-Oxoglutarate + Thiamin diphosphate <=> 3-Carboxy-1-hydroxypropyl-ThPP + CO2 (R00621, EC 1.2.4.2). Catalysed by 2-oxoglutarate dehydrogenase E1 component: sucA (DK842_12905). Then: 3-Carboxy-1-hydroxypropyl-ThPP + Enzyme N6-(lipoyl)lysine <=> [Dihydrolipoyllysine-residue succinyltransferase] S-succinyldihydrolipoyllysine + Thiamin diphosphate (R03316, EC 1.2.4.2). Catalysed by 2-oxoglutarate dehydrogenase E1 component: sucA. Alternatively: 2-Oxoglutarate + Enzyme N6-(lipoyl)lysine <=> [Dihydrolipoyllysine-residue succinyltransferase] S-succinyldihydrolipoyllysine + CO2 (R01700, EC 1.2.4.2). Catalysed by 2-oxoglutarate dehydrogenase E1 component: sucA.
Step 5: [Dihydrolipoyllysine-residue succinyltransferase] S-succinyldihydrolipoyllysine => Succinyl-CoA + Enzyme N6-(dihydrolipoyl)lysine. Succinyl-CoA + Enzyme N6-(dihydrolipoyl)lysine <=> CoA + [Dihydrolipoyllysine-residue succinyltransferase] S-succinyldihydrolipoyllysine (R02570, EC 2.3.1.61). Catalysed by 2-oxoglutarate dehydrogenase E2 component (dihydrolipoamide succinyltransferase): DK842_12910.
Step 6: Enzyme N6-(dihydrolipoyl)lysine => Enzyme N6-(lipoyl)lysine. Enzyme N6-(dihydrolipoyl)lysine + NAD+ <=> Enzyme N6-(lipoyl)lysine + NADH + H+ (R07618, EC 1.8.1.4). Catalysed by dihydrolipoyl dehydrogenase: lpdA (DK842_06665), lpdA (DK842_12920), DK842_17305.
Step 7: Succinyl-CoA <=> Succinate. ATP + Succinate + CoA <=> ADP + Orthophosphate + Succinyl-CoA (R00405, EC 6.2.1.5). Catalysed by succinyl-CoA synthetase alpha subunit: DK842_12935; succinyl-CoA synthetase beta subunit: DK842_12930.
Step 8: Succinate <=> Fumarate. Quinone + Succinate <=> Hydroquinone + Fumarate (R02164, EC 1.3.5.1). Catalysed by succinate dehydrogenase flavoprotein subunit: sdhA (DK842_12885); succinate dehydrogenase iron-sulfur subunit: sdhB (DK842_12890); succinate dehydrogenase cytochrome b subunit: sdhC (DK842_12875); succinate dehydrogenase membrane anchor subunit: sdhD (DK842_12880); succinate dehydrogenase flavoprotein subunit: DK842_01710; succinate dehydrogenase iron-sulfur subunit: DK842_01705; succinate dehydrogenase subunit C: DK842_01700; succinate dehydrogenase subunit D: DK842_01695.
Step 9: Fumarate <=> (S)-Malate. (S)-Malate <=> Fumarate + H2O (R01082, EC 4.2.1.2). Catalysed by fumarate hydratase, class I: DK842_02320; fumarate hydratase, class II: fumC (DK842_03925), fumC (DK842_13150).
Step 10: (S)-Malate <=> Oxaloacetate. (S)-Malate + NAD+ <=> Oxaloacetate + NADH + H+ (R00342, EC 1.1.1.37). Catalysed by malate dehydrogenase: DK842_12865.

Methylcitrate cycle (module M00982, complete in this genome)
Step 1: Oxaloacetate + Propanoyl-CoA <=> 2-Methylcitrate. 2-Methylcitrate + CoA <=> Propanoyl-CoA + Oxaloacetate + H2O (R00931, EC 2.3.3.5). Catalysed by 2-methylcitrate synthase: DK842_17410.
Step 2: 2-Methylcitrate => 2-Methyl-trans-aconitate. 2-Methylcitrate <=> 2-Methyl-trans-aconitate + H2O (R11263, EC 4.2.1.117). Catalysed by 2-methylcitrate dehydratase (2-methyl-trans-aconitate forming): acnD (DK842_17400).
Step 3: 2-Methyl-trans-aconitate <=> (Z)-But-2-ene-1,2,3-tricarboxylate (R11264, EC 5.3.3.-). Catalysed by 2-methylaconitate isomerase: DK842_17255, prpF (DK842_17395).
Step 4: (Z)-But-2-ene-1,2,3-tricarboxylate <=> (2S,3R)-3-Hydroxybutane-1,2,3-tricarboxylate. (2S,3R)-3-Hydroxybutane-1,2,3-tricarboxylate <=> (Z)-But-2-ene-1,2,3-tricarboxylate + H2O (R04425, EC 4.2.1.99). Catalysed by aconitate hydratase 2 / 2-methylisocitrate dehydratase: acnB; aconitate hydratase A / 2-methylisocitrate dehydratase: acnA.
Step 5: (2S,3R)-3-Hydroxybutane-1,2,3-tricarboxylate <=> Succinate. (2S,3R)-3-Hydroxybutane-1,2,3-tricarboxylate <=> Pyruvate + Succinate (R00409, EC 4.1.3.30). Catalysed by isocitrate/methylisocitrate lyase: DK842_15475; methylisocitrate lyase: DK842_17415.
Step 6: Succinate <=> Fumarate. Reaction R02164 (sdhA, sdhB, sdhC, sdhD, DK842_01710, DK842_01705, DK842_01700, DK842_01695), as in step 8 of module M00009.
Step 7: Fumarate <=> (S)-Malate. Reaction R01082 (DK842_02320, fumC), as in step 9 of module M00009.
Step 8: (S)-Malate <=> Oxaloacetate. Reaction R00342 (DK842_12865), as in step 10 of module M00009.

Pentose phosphate pathway, non-oxidative phase, fructose-6P => ribose-5P (module M00007, complete in this genome)
Step 1: D-Fructose 6-phosphate + D-Glyceraldehyde 3-phosphate <=> D-Erythrose 4-phosphate + D-Xylulose 5-phosphate (R01067, EC 2.2.1.1). Catalysed by transketolase: tkt (DK842_08390), DK842_18680.
Step 2: D-Erythrose 4-phosphate + D-Fructose 6-phosphate <=> Sedoheptulose 7-phosphate + D-Glyceraldehyde 3-phosphate. Sedoheptulose 7-phosphate + D-Glyceraldehyde 3-phosphate <=> D-Erythrose 4-phosphate + D-Fructose 6-phosphate (R08575, EC 2.2.1.2). Catalysed by transaldolase: tal (DK842_06450).
Step 3: Sedoheptulose 7-phosphate + D-Glyceraldehyde 3-phosphate <=> D-Ribose 5-phosphate + D-Xylulose 5-phosphate (R01641, EC 2.2.1.1). Catalysed by transketolase: tkt, DK842_18680.
Step 4: D-Xylulose 5-phosphate <=> D-Ribulose 5-phosphate. D-Ribulose 5-phosphate <=> D-Xylulose 5-phosphate (R01529, EC 5.1.3.1). Catalysed by ribulose-phosphate 3-epimerase: DK842_18230.
Step 5: D-Ribulose 5-phosphate <=> D-Ribose 5-phosphate. D-Ribose 5-phosphate <=> D-Ribulose 5-phosphate (R01056, EC 5.3.1.6). Catalysed by ribose 5-phosphate isomerase A: DK842_13800.

Glyoxylate cycle (module M00012, complete in this genome)
Step 1: Acetyl-CoA + Oxaloacetate <=> Citrate. Reaction R00351 (gltA, DK842_17410), as in step 1 of module M00009.
Step 2: Citrate => cis-Aconitate. Reaction R01325 (acnA, acnB), as in step 2 of module M00009.
Step 3: cis-Aconitate => Isocitrate. Reaction R01900 (acnA, acnB), as in step 2 of module M00009.
Step 4: Isocitrate => Glyoxylate. Isocitrate <=> Succinate + Glyoxylate (R00479, EC 4.1.3.1). Catalysed by isocitrate/methylisocitrate lyase: DK842_15475.
Step 5: Acetyl-CoA + Glyoxylate <=> (S)-Malate. (S)-Malate + CoA <=> Acetyl-CoA + H2O + Glyoxylate (R00472, EC 2.3.3.9). Catalysed by malate synthase: DK842_01375.
Step 6: (S)-Malate <=> Oxaloacetate. Reaction R00342 (DK842_12865), as in step 10 of module M00009.

Entner-Doudoroff pathway, glucose-6P => glyceraldehyde-3P + pyruvate (module M00008, complete in this genome)
Step 1: beta-D-Glucose 6-phosphate => D-Glucono-1,5-lactone 6-phosphate. beta-D-Glucose 6-phosphate + NADP+ <=> D-Glucono-1,5-lactone 6-phosphate + NADPH + H+ (R02736, EC 1.1.1.363, 1.1.1.49). Catalysed by glucose-6-phosphate 1-dehydrogenase: zwf (DK842_08665).
Step 2: D-Glucono-1,5-lactone 6-phosphate => 6-Phospho-D-gluconate. D-Glucono-1,5-lactone 6-phosphate + H2O <=> 6-Phospho-D-gluconate (R02035, EC 3.1.1.31). Catalysed by 6-phosphogluconolactonase: pgl (DK842_08670).
Step 3: 6-Phospho-D-gluconate => 2-Dehydro-3-deoxy-6-phospho-D-gluconate. 6-Phospho-D-gluconate <=> 2-Dehydro-3-deoxy-6-phospho-D-gluconate + H2O (R02036, EC 4.2.1.12). Catalysed by phosphogluconate dehydratase: DK842_08660.
Step 4: 2-Dehydro-3-deoxy-6-phospho-D-gluconate <=> D-Glyceraldehyde 3-phosphate + Pyruvate (R05605, EC 4.1.2.14). Catalysed by 2-dehydro-3-deoxyphosphogluconate aldolase / (4S)-4-hydroxy-2-oxoglutarate aldolase: DK842_08655.

Glycine cleavage system (module M00621, complete in this genome)
Step 1: Glycine + Lipoylprotein <=> [Protein]-S8-aminomethyldihydrolipoyllysine + CO2 (R03425, EC 1.4.4.2). Catalysed by glycine cleavage system P protein (glycine dehydrogenase): gcvP (DK842_02095).
Step 2: [Protein]-S8-aminomethyldihydrolipoyllysine + Tetrahydrofolate <=> Dihydrolipoylprotein + 5,10-Methylenetetrahydrofolate + Ammonia (R04125, EC 2.1.2.10). Catalysed by glycine cleavage system T protein (aminomethyltransferase): gcvT (DK842_02105).
Step 3: Dihydrolipoylprotein => Lipoylprotein. Dihydrolipoylprotein + NAD+ <=> Lipoylprotein + NADH + H+ (R03815, EC 1.8.1.4). Catalysed by dihydrolipoyl dehydrogenase: lpdA, DK842_17305.
Step 4: From the substrate of step 2: Glycine + Tetrahydrofolate => Ammonia + 5,10-Methylenetetrahydrofolate. Glycine + Tetrahydrofolate + NAD+ <=> 5,10-Methylenetetrahydrofolate + Ammonia + CO2 + NADH + H+ (R01221, EC 1.4.1.27). Catalysed by glycine cleavage system P protein (glycine dehydrogenase): gcvP; dihydrolipoyl dehydrogenase: lpdA, DK842_17305; glycine cleavage system T protein (aminomethyltransferase): gcvT; glycine cleavage system H protein: gcvH (DK842_02100).

Serine biosynthesis, glycerate-3P => serine (module M00020, complete in this genome)
Step 1: 3-Phospho-D-glycerate => 3-Phosphonooxypyruvate. 3-Phospho-D-glycerate + NAD+ <=> 3-Phosphonooxypyruvate + NADH + H+ (R01513, EC 1.1.1.95). Catalysed by D-3-phosphoglycerate dehydrogenase / 2-oxoglutarate reductase: DK842_10170.
Step 2: 3-Phosphonooxypyruvate => O-Phospho-L-serine. O-Phospho-L-serine + 2-Oxoglutarate <=> 3-Phosphonooxypyruvate + L-Glutamate (R04173, EC 2.6.1.52). Catalysed by phosphoserine aminotransferase: DK842_18835.
Step 3: O-Phospho-L-serine => L-Serine. O-Phospho-L-serine + H2O <=> L-Serine + Orthophosphate (R00582, EC 3.1.3.3). Catalysed by phosphoserine phosphatase: serB (DK842_02505).

Cysteine biosynthesis, serine => cysteine (module M00021, complete in this genome)
Step 1: L-Serine => O-Acetyl-L-serine. L-Serine + Acetyl-CoA <=> O-Acetyl-L-serine + CoA (R00586, EC 2.3.1.30). Catalysed by serine O-acetyltransferase: cysE (DK842_09125).
Step 2: O-Acetyl-L-serine + Hydrogen sulfide => L-Cysteine. O-Acetyl-L-serine + Hydrogen sulfide <=> L-Cysteine + Acetate (R00897, EC 2.5.1.47). Catalysed by cysteine synthase: cysK (DK842_02885), DK842_03075.

Phosphate acetyltransferase-acetate kinase pathway, acetyl-CoA => acetate (module M00579, complete in this genome)
Step 1: Acetyl-CoA <=> Acetyl phosphate. Acetyl-CoA + Orthophosphate <=> CoA + Acetyl phosphate (R00230, EC 2.3.1.8). Catalysed by phosphate acetyltransferase: DK842_03790; phosphate acetyltransferase: DK842_15170.
Step 2: Acetyl phosphate <=> Acetate. ATP + Acetate <=> ADP + Acetyl phosphate (R00315, EC 2.7.2.1). Catalysed by acetate kinase: DK842_03795, DK842_15175.

Reductive pentose phosphate cycle (Calvin cycle) (module M00165, partly present)
Step 1: CO2 + D-Ribulose 1,5-bisphosphate => 3-Phospho-D-glycerate. Reaction R00024. No gene is listed for this step.
Step 2: 3-Phospho-D-glycerate <=> 3-Phospho-D-glyceroyl phosphate. Reaction R01512 (pgk), as in step 7 of module M00001.
Step 3: 3-Phospho-D-glyceroyl phosphate <=> D-Glyceraldehyde 3-phosphate. Reaction R01061 (DK842_01960, gap), as in step 6 of module M00001.
Step 4: D-Glyceraldehyde 3-phosphate <=> Glycerone phosphate. Reaction R01015 (DK842_12215), as in step 5 of module M00001.
Step 5: D-Glyceraldehyde 3-phosphate + Glycerone phosphate <=> D-Fructose 1,6-bisphosphate. Reaction R01068 (DK842_08415), as in step 4 of module M00001.
Step 6: D-Fructose 1,6-bisphosphate => D-Fructose 6-phosphate. D-Fructose 1,6-bisphosphate + H2O <=> D-Fructose 6-phosphate + Orthophosphate (R00762, EC 3.1.3.11). Catalysed by fructose-1,6-bisphosphatase I: DK842_19435.
Step 7: D-Fructose 6-phosphate + D-Glyceraldehyde 3-phosphate <=> D-Erythrose 4-phosphate + D-Xylulose 5-phosphate. Reaction R01067 (tkt, DK842_18680), as in step 1 of module M00007.
Step 8: D-Erythrose 4-phosphate + Glycerone phosphate => Sedoheptulose 1,7-bisphosphate. Sedoheptulose 1,7-bisphosphate <=> Glycerone phosphate + D-Erythrose 4-phosphate (R01829, EC 4.1.2.13). Catalysed by fructose-bisphosphate aldolase, class II: DK842_08415.
Step 9: From the product of step 7: D-Erythrose 4-phosphate + D-Fructose 6-phosphate <=> Sedoheptulose 7-phosphate + D-Glyceraldehyde 3-phosphate. Reaction R08575 (tal), as in step 2 of module M00007.
Step 10: From the product of step 8: Sedoheptulose 1,7-bisphosphate => Sedoheptulose 7-phosphate. Reaction R01845. No gene is listed for this step.
Step 11: Sedoheptulose 7-phosphate + D-Glyceraldehyde 3-phosphate <=> D-Ribose 5-phosphate + D-Xylulose 5-phosphate. Reaction R01641 (tkt, DK842_18680), as in step 3 of module M00007.
Step 12: D-Ribose 5-phosphate <=> D-Ribulose 5-phosphate. Reaction R01056 (DK842_13800), as in step 5 of module M00007.
Step 13: From the product of step 11: D-Xylulose 5-phosphate <=> D-Ribulose 5-phosphate. Reaction R01529 (DK842_18230), as in step 4 of module M00007.
Step 14: D-Ribulose 5-phosphate => D-Ribulose 1,5-bisphosphate. Reaction R01523. No gene is listed for this step.

Formaldehyde assimilation, serine pathway (module M00346, partly present)
Step 1: Glycine => L-Serine. 5,10-Methylenetetrahydrofolate + Glycine + H2O <=> Tetrahydrofolate + L-Serine (R00945, EC 2.1.2.1). Catalysed by glycine hydroxymethyltransferase: glyA (DK842_13965).
Step 2: L-Serine => Hydroxypyruvate. Reaction R00588. No gene is listed for this step.
Step 3: Hydroxypyruvate => D-Glycerate. D-Glycerate + NAD+ <=> Hydroxypyruvate + NADH + H+ (R01388, EC 1.1.1.29). Catalysed by glycerate dehydrogenase: DK842_04100.
Step 4: D-Glycerate => 2-Phospho-D-glycerate. D-Glycerate + ATP <=> 2-Phospho-D-glycerate + ADP (R08572, EC 2.7.1.165). Catalysed by glycerate 2-kinase: DK842_03375.
Step 5: 2-Phospho-D-glycerate <=> Phosphoenolpyruvate. Reaction R00658 (DK842_02235), as in step 9 of module M00001.
Step 6: Phosphoenolpyruvate => Oxaloacetate. Orthophosphate + Oxaloacetate <=> H2O + Phosphoenolpyruvate + CO2 (R00345, EC 4.1.1.31). Catalysed by phosphoenolpyruvate carboxylase: DK842_09070.
Step 7: Oxaloacetate <=> (S)-Malate. Reaction R00342 (DK842_12865), as in step 10 of module M00009.
Step 8: (S)-Malate => L-Malyl-CoA. Reaction R01256. No gene is listed for this step.
Step 9: L-Malyl-CoA <=> Glyoxylate. Reaction R00473. No gene is listed for this step.
Step 10: Glyoxylate => Glycine. Reaction R00588. No gene is listed for this step.

Further reactions
Acetyl-CoA => Malonyl-CoA. ATP + Acetyl-CoA + HCO3- <=> ADP + Orthophosphate + Malonyl-CoA (R00742, EC 6.4.1.2). Catalysed by acetyl-CoA carboxylase, biotin carboxylase subunit: accC (DK842_12455); acetyl-CoA carboxylase carboxyl transferase subunit alpha: DK842_00870; acetyl-CoA carboxylase carboxyl transferase subunit beta: DK842_20720; acetyl-CoA carboxylase biotin carboxyl carrier protein: DK842_12460.
Crotonoyl-CoA <=> (S)-3-Hydroxybutanoyl-CoA. (S)-3-Hydroxybutanoyl-CoA <=> Crotonoyl-CoA + H2O (R03026, EC 4.2.1.150). Catalysed by short-chain-enoyl-CoA hydratase: DK842_00240.
(S)-3-Hydroxybutanoyl-CoA <=> Acetoacetyl-CoA. (S)-3-Hydroxybutanoyl-CoA + NAD+ <=> Acetoacetyl-CoA + NADH + H+ (R01975, EC 1.1.1.35). Catalysed by 3-hydroxyacyl-CoA dehydrogenase: DK842_20530.
Acetoacetyl-CoA <=> Acetyl-CoA. 2 Acetyl-CoA <=> CoA + Acetoacetyl-CoA (R00238, EC 2.3.1.9). Catalysed by acetyl-CoA C-acetyltransferase: DK842_17565, DK842_20845.
Pyruvate => Phosphoenolpyruvate. ATP + Pyruvate + H2O <=> AMP + Phosphoenolpyruvate + Orthophosphate (R00199, EC 2.7.9.2). Catalysed by pyruvate, water dikinase: DK842_03620.
Acetoacetyl-CoA <=> (R)-3-Hydroxybutanoyl-CoA. (R)-3-Hydroxybutanoyl-CoA + NADP+ <=> Acetoacetyl-CoA + NADPH + H+ (R01977, EC 1.1.1.36). Catalysed by acetoacetyl-CoA reductase: DK842_19135.
(R)-3-Hydroxybutanoyl-CoA <=> Crotonoyl-CoA. (R)-3-Hydroxybutanoyl-CoA <=> Crotonoyl-CoA + H2O (R03027, EC 4.2.1.55). Catalysed by 3-hydroxybutyryl-CoA dehydratase: DK842_04260.
Hydrogen peroxide => Oxygen. 2 Hydrogen peroxide <=> Oxygen + 2 H2O (R00009, EC 1.11.1.6). Catalysed by catalase: DK842_02820.
beta-D-Glucose 6-phosphate => D-Glucono-1,5-lactone 6-phosphate. beta-D-Glucose 6-phosphate + NAD+ <=> D-Glucono-1,5-lactone 6-phosphate + NADH + H+ (R10907, EC 1.1.1.363). Catalysed by glucose-6-phosphate 1-dehydrogenase: zwf.
Acetate => Acetyl-CoA. ATP + Acetate + CoA <=> AMP + Diphosphate + Acetyl-CoA (R00235, EC 6.2.1.1). Catalysed by acetyl-CoA synthetase: acs (DK842_01285).
CO2 => Formate. CO2 + Hydrogen <=> Formate (R12754, EC 1.17.98.5). Catalysed by formate dehydrogenase (hydrogenase) / hydrogen-dependent carbon dioxide reductase: DK842_13655.
10-Formyltetrahydrofolate => 5,10-Methenyltetrahydrofolate. 5,10-Methenyltetrahydrofolate + H2O <=> 10-Formyltetrahydrofolate + H+ (R01655, EC 3.5.4.9). Catalysed by methylenetetrahydrofolate dehydrogenase (NADP+) / methenyltetrahydrofolate cyclohydrolase: DK842_16755.
5,10-Methenyltetrahydrofolate => 5,10-Methylenetetrahydrofolate. 5,10-Methylenetetrahydrofolate + NADP+ <=> 5,10-Methenyltetrahydrofolate + NADPH (R01220, EC 1.5.1.5). Catalysed by methylenetetrahydrofolate dehydrogenase (NADP+) / methenyltetrahydrofolate cyclohydrolase: DK842_16755.
5,10-Methylenetetrahydrofolate => 5-Methyltetrahydrofolate. 5-Methyltetrahydrofolate + NAD+ <=> 5,10-Methylenetetrahydrofolate + NADH + H+ (R07168, EC 1.5.1.54). Catalysed by methylenetetrahydrofolate reductase (NADH): metF (DK842_12350).
3-Oxopropanoate => Acetyl-CoA. 3-Oxopropanoate + CoA + NAD+ <=> Acetyl-CoA + CO2 + NADH + H+ (R00705, EC 1.2.1.18, 1.2.1.27). Catalysed by malonate-semialdehyde dehydrogenase (acetylating) / methylmalonate-semialdehyde dehydrogenase: mmsA (DK842_14815), mmsA (DK842_17550).
3-Oxopropanoate => Acetyl-CoA. 3-Oxopropanoate + CoA + NADP+ <=> Acetyl-CoA + CO2 + NADPH + H+ (R00706, EC 1.2.1.18). Catalysed by malonate-semialdehyde dehydrogenase (acetylating) / methylmalonate-semialdehyde dehydrogenase: mmsA.
(S)-Malate <=> Pyruvate + CO2. (S)-Malate + NADP+ <=> Pyruvate + CO2 + NADPH + H+ (R00216, EC 1.1.1.40). Catalysed by malate dehydrogenase (oxaloacetate-decarboxylating)(NADP+): DK842_04800.
D-Ribose 5-phosphate <=> 5-Phospho-alpha-D-ribose 1-diphosphate. ATP + D-Ribose 5-phosphate <=> AMP + 5-Phospho-alpha-D-ribose 1-diphosphate (R01049, EC 2.7.6.1). Catalysed by ribose-phosphate pyrophosphokinase: DK842_09180, DK842_11290.
Pyruvate => Acetyl-CoA. Pyruvate + CoA + NAD+ <=> Acetyl-CoA + CO2 + NADH + H+ (R00209, EC 1.2.1.104). Catalysed by pyruvate dehydrogenase E1 component: aceE (DK842_06675); dihydrolipoyl dehydrogenase: lpdA, DK842_17305; pyruvate dehydrogenase E2 component (dihydrolipoyllysine-residue acetyltransferase): aceF (DK842_06670).
(S)-3-Hydroxybutanoyl-CoA <=> Acetoacetyl-CoA. (S)-3-Hydroxybutanoyl-CoA + NADP+ <=> Acetoacetyl-CoA + NADPH + H+ (R01976, EC 1.1.1.157). Catalysed by 3-hydroxybutyryl-CoA dehydrogenase: DK842_17555.
2-Oxoglutarate => Succinyl-CoA. 2-Oxoglutarate + CoA + NAD+ <=> Succinyl-CoA + CO2 + NADH + H+ (R08549, EC 1.2.1.105). Catalysed by 2-oxoglutarate dehydrogenase E1 component: sucA; dihydrolipoyl dehydrogenase: lpdA, DK842_17305; 2-oxoglutarate dehydrogenase E2 component (dihydrolipoamide succinyltransferase): DK842_12910.
alpha-D-Glucose 6-phosphate <=> beta-D-Fructose 6-phosphate (R02740, EC 5.3.1.9). Catalysed by glucose-6-phosphate isomerase: DK842_08685, DK842_19160.
L-Serine => Ammonia + Pyruvate. L-Serine <=> Pyruvate + Ammonia (R00220, EC 4.3.1.17, 4.3.1.19). Catalysed by L-serine dehydratase: DK842_14615, DK842_21140; threonine dehydratase: ilvA (DK842_00375), DK842_01120; L-serine/L-threonine ammonia-lyase: DK842_17365.
Ammonia => Carbamoyl phosphate. ATP + Ammonia + HCO3- <=> ADP + Carbamoyl phosphate + H2O (R00150, EC 2.7.2.2). Catalysed by carbamate kinase: arcC (DK842_04050).
D-Gluconic acid => 6-Phospho-D-gluconate. ATP + D-Gluconic acid <=> ADP + 6-Phospho-D-gluconate (R01737, EC 2.7.1.12). Catalysed by gluconokinase: DK842_21790.
Formaldehyde => Formate. S-Formylglutathione + H2O <=> Formate + Glutathione (R00527, EC 3.1.2.12). Catalysed by S-formylglutathione hydrolase: fghA (DK842_05650).
Formaldehyde => Formate. S-(Hydroxymethyl)glutathione + NAD+ <=> S-Formylglutathione + NADH + H+ (R06983, EC 1.1.1.284). Catalysed by S-(hydroxymethyl)glutathione dehydrogenase / alcohol dehydrogenase: DK842_05645.

Modules complete in this genome
Serine biosynthesis, glycerate-3P => serine (M00020)
Cysteine biosynthesis, serine => cysteine (M00021)
Citrate cycle, first carbon oxidation, oxaloacetate => 2-oxoglutarate (M00010)
Citrate cycle, second carbon oxidation, 2-oxoglutarate => oxaloacetate (M00011)
Glyoxylate cycle (M00012)
Glycolysis, core module involving three-carbon compounds (M00002)
PRPP biosynthesis, ribose-5P => PRPP (M00005)
Glycolysis (Embden-Meyerhof pathway), glucose => pyruvate (M00001)
Pentose phosphate pathway, non-oxidative phase, fructose-6P => ribose-5P (M00007)
Entner-Doudoroff pathway, glucose-6P => glyceraldehyde-3P + pyruvate (M00008)
Citrate cycle (TCA cycle, Krebs cycle) (M00009)
Glycine cleavage system (M00621)
Phosphate acetyltransferase-acetate kinase pathway, acetyl-CoA => acetate (M00579)
CAM (Crassulacean acid metabolism), dark (M00168)
Pyruvate oxidation, pyruvate => acetyl-CoA (M00307)
Methylcitrate cycle (M00982)
